Biosynthesis of unsaturated fatty acids - Pantoea vagans FDAARGOS_160
KEGG pathway pagg01040
Organism: Pantoea vagans FDAARGOS_160 (Prokaryotes > Bacteria > Enterobacteria > Pantoea)
Derived from the reference map by orthology, which does not show that the pathway is active here.
Class: Metabolism > Lipid metabolism

Reactions
  Palmitoyl-CoA => Hexadecanoic acid. Palmitoyl-CoA + H2O <=> CoA + Hexadecanoic acid (R01274, EC 3.1.2.2, 3.1.2.20, 3.1.2.-). Catalysed by acyl-CoA thioesterase I: AL522_09485; acyl-CoA thioesterase II: AL522_09295; acyl-CoA thioesterase: AL522_14800.
